Pathway: Biosynthesis of amino acids - Elizabethkingia sp. JS20170427COW
KEGG pathway elt01230
Organism: Elizabethkingia sp. JS20170427COW (Prokaryotes > Bacteria > Bacteroidota > Elizabethkingia)
The steps and any description are KEGG's general ones. This genome's genes are matched to them by orthology.
Class: Pathway map

This map presents a modular architecture of the biosynthesis pathways of twenty amino acids, which may be viewed as consisting of the core part and its extensions. The core part is the KEGG module for conversion of three-carbon compounds from glyceraldehyde-3P to pyruvate, together with the pathways around serine and glycine. This KEGG module is the most conserved one in the KEGG MODULE database and is found in almost all the completely sequenced genomes. The extensions are the pathways containing the reaction modules RM001, RM033, RM032, and RM002 for biosynthesis of branched-chain amino acids (left) and basic amino acids (bottom), and the pathways for biosynthesis of histidine and aromatic amino acids (top right). It is interesting to note that the so-called essential amino acids that cannot be synthesized in human and other organisms generally appear in these extensions. Furthermore, the bottom extension of basic amino acids appears to be most divergent containing multiple pathways for lysine biosynthesis and multiple gene sets for arginine biosynthesis.

Valine/isoleucine biosynthesis, pyruvate => valine / 2-oxobutanoate => isoleucine (module M00019, complete in this genome)
Step 1: Pyruvate => (S)-2-Acetolactate. (S)-2-Acetolactate + CO2 <=> 2 Pyruvate (R00226, EC 2.2.1.6). Catalysed by acetolactate synthase I/II/III large subunit: ilvB (FGE20_02885); acetolactate synthase I/III small subunit: ilvN (FGE20_02880).
Step 2: (S)-2-Acetolactate <=> 3-Hydroxy-3-methyl-2-oxobutanoic acid (R05071, EC 1.1.1.86). Catalysed by ketol-acid reductoisomerase: ilvC (FGE20_02875).
Step 3: 3-Hydroxy-3-methyl-2-oxobutanoic acid => (R)-2,3-Dihydroxy-3-methylbutanoate. (R)-2,3-Dihydroxy-3-methylbutanoate + NADP+ <=> 3-Hydroxy-3-methyl-2-oxobutanoic acid + NADPH + H+ (R04440, EC 1.1.1.86). Catalysed by ketol-acid reductoisomerase: ilvC.
* Alternative to steps 2-3: (S)-2-Acetolactate => (R)-2,3-Dihydroxy-3-methylbutanoate. (R)-2,3-Dihydroxy-3-methylbutanoate + NADP+ <=> (S)-2-Acetolactate + NADPH + H+ (R04439, EC 1.1.1.86). Catalysed by ketol-acid reductoisomerase: ilvC.
Step 4: (R)-2,3-Dihydroxy-3-methylbutanoate => 3-Methyl-2-oxobutanoic acid. (R)-2,3-Dihydroxy-3-methylbutanoate <=> 3-Methyl-2-oxobutanoic acid + H2O (R04441, EC 4.2.1.9). Catalysed by dihydroxy-acid dehydratase: ilvD (FGE20_02890).
Step 5: 3-Methyl-2-oxobutanoic acid <=> L-Valine. L-Valine + 2-Oxoglutarate <=> 3-Methyl-2-oxobutanoic acid + L-Glutamate (R01214, EC 2.6.1.42). Catalysed by branched-chain amino acid aminotransferase: FGE20_11265.
Step 6: New starting compound: 2-Oxobutanoate => (S)-2-Aceto-2-hydroxybutanoate. Pyruvate + 2-Oxobutanoate <=> (S)-2-Aceto-2-hydroxybutanoate + CO2 (R08648, EC 2.2.1.6). Catalysed by acetolactate synthase I/II/III large subunit: ilvB; acetolactate synthase I/III small subunit: ilvN.
Step 7: (S)-2-Aceto-2-hydroxybutanoate <=> (R)-3-Hydroxy-3-methyl-2-oxopentanoate (R05069, EC 1.1.1.86). Catalysed by ketol-acid reductoisomerase: ilvC.
Step 8: (R)-3-Hydroxy-3-methyl-2-oxopentanoate => (R)-2,3-Dihydroxy-3-methylpentanoate. (R)-2,3-Dihydroxy-3-methylpentanoate + NADP+ <=> (R)-3-Hydroxy-3-methyl-2-oxopentanoate + NADPH + H+ (R05068, EC 1.1.1.86). Catalysed by ketol-acid reductoisomerase: ilvC.
Step 9: (R)-2,3-Dihydroxy-3-methylpentanoate => (S)-3-Methyl-2-oxopentanoic acid. (R)-2,3-Dihydroxy-3-methylpentanoate <=> (S)-3-Methyl-2-oxopentanoic acid + H2O (R05070, EC 4.2.1.9). Catalysed by dihydroxy-acid dehydratase: ilvD.
Step 10: (S)-3-Methyl-2-oxopentanoic acid <=> L-Isoleucine. L-Isoleucine + 2-Oxoglutarate <=> (S)-3-Methyl-2-oxopentanoic acid + L-Glutamate (R02199, EC 2.6.1.42). Catalysed by branched-chain amino acid aminotransferase: FGE20_11265.

Histidine biosynthesis, PRPP => histidine (module M00026, complete in this genome)
Step 1: 5-Phospho-alpha-D-ribose 1-diphosphate => 1-(5-Phospho-D-ribosyl)-ATP. 1-(5-Phospho-D-ribosyl)-ATP + Diphosphate <=> ATP + 5-Phospho-alpha-D-ribose 1-diphosphate (R01071, EC 2.4.2.17). Catalysed by ATP phosphoribosyltransferase: FGE20_10700.
Step 2: 1-(5-Phospho-D-ribosyl)-ATP => Phosphoribosyl-AMP. 1-(5-Phospho-D-ribosyl)-ATP + H2O <=> Phosphoribosyl-AMP + Diphosphate (R04035, EC 3.6.1.31). Catalysed by phosphoribosyl-AMP cyclohydrolase / phosphoribosyl-ATP pyrophosphohydrolase: FGE20_10660.
Step 3: Phosphoribosyl-AMP => 5-(5-Phospho-D-ribosylaminoformimino)-1-(5-phosphoribosyl)-imidazole-4-carboxamide. Phosphoribosyl-AMP + H2O <=> 5-(5-Phospho-D-ribosylaminoformimino)-1-(5-phosphoribosyl)-imidazole-4-carboxamide (R04037, EC 3.5.4.19). Catalysed by phosphoribosyl-AMP cyclohydrolase / phosphoribosyl-ATP pyrophosphohydrolase: FGE20_10660.
Step 4: 5-(5-Phospho-D-ribosylaminoformimino)-1-(5-phosphoribosyl)-imidazole-4-carboxamide <=> N-(5'-Phospho-D-1'-ribulosylformimino)-5-amino-1-(5''-phospho-D-ribosyl)-4-imidazolecarboxamide (R04640, EC 5.3.1.16). Catalysed by phosphoribosylformimino-5-aminoimidazole carboxamide ribotide isomerase: hisA (FGE20_10670).
Step 5: N-(5'-Phospho-D-1'-ribulosylformimino)-5-amino-1-(5''-phospho-D-ribosyl)-4-imidazolecarboxamide => D-erythro-1-(Imidazol-4-yl)glycerol 3-phosphate. N-(5'-Phospho-D-1'-ribulosylformimino)-5-amino-1-(5''-phospho-D-ribosyl)-4-imidazolecarboxamide + L-Glutamine <=> D-erythro-1-(Imidazol-4-yl)glycerol 3-phosphate + 1-(5'-Phosphoribosyl)-5-amino-4-imidazolecarboxamide + L-Glutamate (R04558, EC 4.3.2.10). Catalysed by imidazole glycerol-phosphate synthase subunit HisF: hisF (FGE20_10665); imidazole glycerol-phosphate synthase subunit HisH: hisH (FGE20_10680).
Step 6: D-erythro-1-(Imidazol-4-yl)glycerol 3-phosphate => 3-(Imidazol-4-yl)-2-oxopropyl phosphate. D-erythro-1-(Imidazol-4-yl)glycerol 3-phosphate <=> 3-(Imidazol-4-yl)-2-oxopropyl phosphate + H2O (R03457, EC 4.2.1.19). Catalysed by imidazoleglycerol-phosphate dehydratase / histidinol-phosphatase: hisB (FGE20_10685).
Step 7: 3-(Imidazol-4-yl)-2-oxopropyl phosphate => L-Histidinol phosphate. L-Histidinol phosphate + 2-Oxoglutarate <=> 3-(Imidazol-4-yl)-2-oxopropyl phosphate + L-Glutamate (R03243, EC 2.6.1.9). Catalysed by histidinol-phosphate aminotransferase: hisC (FGE20_10690).
Step 8: L-Histidinol phosphate => L-Histidinol. L-Histidinol phosphate + H2O <=> L-Histidinol + Orthophosphate (R03013, EC 3.1.3.15). Catalysed by imidazoleglycerol-phosphate dehydratase / histidinol-phosphatase: hisB.
Step 9: L-Histidinol => L-Histidinal. L-Histidinol + NAD+ <=> L-Histidinal + NADH + H+ (R03012, EC 1.1.1.23). Catalysed by histidinol dehydrogenase: hisD (FGE20_10695).
Step 10: L-Histidinal => L-Histidine. L-Histidinal + H2O + NAD+ <=> L-Histidine + NADH + H+ (R01163, EC 1.1.1.23). Catalysed by histidinol dehydrogenase: hisD.

Tryptophan biosynthesis, chorismate => tryptophan (module M00023, complete in this genome)
Step 1: Chorismate => Anthranilate. Chorismate + Ammonia <=> Anthranilate + Pyruvate + H2O (R00985, EC 4.1.3.27). Catalysed by anthranilate synthase component I: FGE20_09600; anthranilate synthase component II: FGE20_09605. Alternatively: Chorismate + L-Glutamine <=> Anthranilate + Pyruvate + L-Glutamate (R00986, EC 4.1.3.27). Catalysed by anthranilate synthase component I: FGE20_09600; anthranilate synthase component II: FGE20_09605.
Step 2: Anthranilate => N-(5-Phospho-D-ribosyl)anthranilate. N-(5-Phospho-D-ribosyl)anthranilate + Diphosphate <=> Anthranilate + 5-Phospho-alpha-D-ribose 1-diphosphate (R01073, EC 2.4.2.18). Catalysed by anthranilate phosphoribosyltransferase: trpD (FGE20_09610).
Step 3: N-(5-Phospho-D-ribosyl)anthranilate <=> 1-(2-Carboxyphenylamino)-1-deoxy-D-ribulose 5-phosphate (R03509, EC 5.3.1.24). Catalysed by phosphoribosylanthranilate isomerase: FGE20_09620.
Step 4: 1-(2-Carboxyphenylamino)-1-deoxy-D-ribulose 5-phosphate => Indoleglycerol phosphate. 1-(2-Carboxyphenylamino)-1-deoxy-D-ribulose 5-phosphate <=> Indoleglycerol phosphate + CO2 + H2O (R03508, EC 4.1.1.48). Catalysed by indole-3-glycerol phosphate synthase: trpC (FGE20_09615).
Step 5: Indoleglycerol phosphate => L-Tryptophan. L-Serine + Indoleglycerol phosphate <=> L-Tryptophan + D-Glyceraldehyde 3-phosphate + H2O (R02722, EC 4.2.1.20). Catalysed by tryptophan synthase alpha chain: FGE20_09630; tryptophan synthase beta chain: trpB (FGE20_09625).

Glycolysis, core module involving three-carbon compounds (module M00002, complete in this genome)
Step 1: Glycerone phosphate <=> D-Glyceraldehyde 3-phosphate. D-Glyceraldehyde 3-phosphate <=> Glycerone phosphate (R01015, EC 5.3.1.1). Catalysed by triosephosphate isomerase (TIM): FGE20_09005.
Step 2: D-Glyceraldehyde 3-phosphate <=> 3-Phospho-D-glyceroyl phosphate. D-Glyceraldehyde 3-phosphate + Orthophosphate + NAD+ <=> 3-Phospho-D-glyceroyl phosphate + NADH + H+ (R01061, EC 1.2.1.12). Catalysed by glyceraldehyde 3-phosphate dehydrogenase (phosphorylating): FGE20_00710, gap (FGE20_03140).
Step 3: 3-Phospho-D-glyceroyl phosphate <=> 3-Phospho-D-glycerate. ATP + 3-Phospho-D-glycerate <=> ADP + 3-Phospho-D-glyceroyl phosphate (R01512, EC 2.7.2.3). Catalysed by phosphoglycerate kinase: FGE20_04970.
Step 4: 3-Phospho-D-glycerate <=> 2-Phospho-D-glycerate. 2-Phospho-D-glycerate <=> 3-Phospho-D-glycerate (R01518, EC 5.4.2.12). Catalysed by 2,3-bisphosphoglycerate-independent phosphoglycerate mutase: FGE20_00145.
Step 5: 2-Phospho-D-glycerate <=> Phosphoenolpyruvate. 2-Phospho-D-glycerate <=> Phosphoenolpyruvate + H2O (R00658, EC 4.2.1.11). Catalysed by enolase 1/2/3: FGE20_03555.
Step 6: Phosphoenolpyruvate => Pyruvate. ATP + Pyruvate <=> ADP + Phosphoenolpyruvate (R00200, EC 2.7.1.40). Catalysed by pyruvate kinase: pyk (FGE20_06260).

Threonine biosynthesis, aspartate => homoserine => threonine (module M00018, complete in this genome)
Step 1: L-Aspartate => 4-Phospho-L-aspartate. ATP + L-Aspartate <=> ADP + 4-Phospho-L-aspartate (R00480, EC 2.7.2.4). Catalysed by aspartate kinase: FGE20_07285; bifunctional aspartokinase / homoserine dehydrogenase 1: thrA (FGE20_11270).
Step 2: 4-Phospho-L-aspartate => L-Aspartate 4-semialdehyde. L-Aspartate 4-semialdehyde + Orthophosphate + NADP+ <=> 4-Phospho-L-aspartate + NADPH + H+ (R02291, EC 1.2.1.11). Catalysed by aspartate-semialdehyde dehydrogenase: FGE20_04125.
Step 3: L-Aspartate 4-semialdehyde => L-Homoserine. L-Homoserine + NAD+ <=> L-Aspartate 4-semialdehyde + NADH + H+ (R01773, EC 1.1.1.3). Catalysed by bifunctional aspartokinase / homoserine dehydrogenase 1: thrA. Alternatively: L-Homoserine + NADP+ <=> L-Aspartate 4-semialdehyde + NADPH + H+ (R01775, EC 1.1.1.3). Catalysed by bifunctional aspartokinase / homoserine dehydrogenase 1: thrA.
Step 4: L-Homoserine => O-Phospho-L-homoserine. ATP + L-Homoserine <=> ADP + O-Phospho-L-homoserine (R01771, EC 2.7.1.39). Catalysed by homoserine kinase: FGE20_11275.
Step 5: O-Phospho-L-homoserine => L-Threonine. O-Phospho-L-homoserine + H2O <=> L-Threonine + Orthophosphate (R01466, EC 4.2.3.1). Catalysed by threonine synthase: thrC (FGE20_11280).

Pentose phosphate pathway, non-oxidative phase, fructose-6P => ribose-5P (module M00007, complete in this genome)
Step 1: D-Fructose 6-phosphate + D-Glyceraldehyde 3-phosphate <=> D-Erythrose 4-phosphate + D-Xylulose 5-phosphate (R01067, EC 2.2.1.1). Catalysed by transketolase: FGE20_01260, FGE20_01265.
Step 2: D-Erythrose 4-phosphate + D-Fructose 6-phosphate <=> Sedoheptulose 7-phosphate + D-Glyceraldehyde 3-phosphate. Sedoheptulose 7-phosphate + D-Glyceraldehyde 3-phosphate <=> D-Erythrose 4-phosphate + D-Fructose 6-phosphate (R08575, EC 2.2.1.2). Catalysed by transaldolase: fsa (FGE20_08555).
Step 3: Sedoheptulose 7-phosphate + D-Glyceraldehyde 3-phosphate <=> D-Ribose 5-phosphate + D-Xylulose 5-phosphate (R01641, EC 2.2.1.1). Catalysed by transketolase: FGE20_01260, FGE20_01265.
Step 4: D-Xylulose 5-phosphate <=> D-Ribulose 5-phosphate. D-Ribulose 5-phosphate <=> D-Xylulose 5-phosphate (R01529, EC 5.1.3.1). Catalysed by ribulose-phosphate 3-epimerase: FGE20_09635.
Step 5: D-Ribulose 5-phosphate <=> D-Ribose 5-phosphate. D-Ribose 5-phosphate <=> D-Ribulose 5-phosphate (R01056, EC 5.3.1.6). Catalysed by ribose 5-phosphate isomerase B: rpiB (FGE20_04975).

Citrate cycle, first carbon oxidation, oxaloacetate => 2-oxoglutarate (module M00010, complete in this genome)
Step 1: Oxaloacetate + Acetyl-CoA => Citrate. Citrate + CoA <=> Acetyl-CoA + H2O + Oxaloacetate (R00351, EC 2.3.3.1). Catalysed by citrate synthase: FGE20_03550.
Step 2: Citrate => Isocitrate. Citrate <=> cis-Aconitate + H2O (R01325, EC 4.2.1.3). Catalysed by aconitate hydratase: acnA (FGE20_03370), FGE20_05665. Then: Isocitrate <=> cis-Aconitate + H2O (R01900, EC 4.2.1.3). Catalysed by aconitate hydratase: acnA, FGE20_05665. Alternatively: Citrate <=> Isocitrate (R01324, EC 4.2.1.3). Catalysed by aconitate hydratase: acnA, FGE20_05665.
Step 3: Isocitrate => 2-Oxoglutarate. Isocitrate + NADP+ <=> Oxalosuccinate + NADPH + H+ (R01899, EC 1.1.1.42). Catalysed by isocitrate dehydrogenase: FGE20_02110. Then: Oxalosuccinate <=> 2-Oxoglutarate + CO2 (R00268, EC 1.1.1.42). Catalysed by isocitrate dehydrogenase: FGE20_02110. Alternatively: Isocitrate + NADP+ <=> 2-Oxoglutarate + CO2 + NADPH + H+ (R00267, EC 1.1.1.42). Catalysed by isocitrate dehydrogenase: FGE20_02110.

Cysteine biosynthesis, serine => cysteine (module M00021, complete in this genome)
Step 1: L-Serine => O-Acetyl-L-serine. L-Serine + Acetyl-CoA <=> O-Acetyl-L-serine + CoA (R00586, EC 2.3.1.30). Catalysed by serine O-acetyltransferase: FGE20_06550, FGE20_07390.
Step 2: O-Acetyl-L-serine + Hydrogen sulfide => L-Cysteine. O-Acetyl-L-serine + Hydrogen sulfide <=> L-Cysteine + Acetate (R00897, EC 2.5.1.47). Catalysed by cysteine synthase: cysK (FGE20_07395).

Lysine biosynthesis, succinyl-DAP pathway, aspartate => lysine (module M00016, partly present)
Step 1: L-Aspartate => 4-Phospho-L-aspartate. Reaction R00480 (FGE20_07285, thrA), as in step 1 of module M00018.
Step 2: 4-Phospho-L-aspartate => L-Aspartate 4-semialdehyde. Reaction R02291 (FGE20_04125), as in step 2 of module M00018.
Step 3: L-Aspartate 4-semialdehyde => (2S,4S)-4-Hydroxy-2,3,4,5-tetrahydrodipicolinate. L-Aspartate 4-semialdehyde + Pyruvate <=> (2S,4S)-4-Hydroxy-2,3,4,5-tetrahydrodipicolinate + H2O (R10147, EC 4.3.3.7). Catalysed by 4-hydroxy-tetrahydrodipicolinate synthase: FGE20_03450.
Step 4: (2S,4S)-4-Hydroxy-2,3,4,5-tetrahydrodipicolinate => 2,3,4,5-Tetrahydrodipicolinate. 2,3,4,5-Tetrahydrodipicolinate + NAD+ + H2O <=> (2S,4S)-4-Hydroxy-2,3,4,5-tetrahydrodipicolinate + NADH + H+ (R04198, EC 1.17.1.8). Catalysed by 4-hydroxy-tetrahydrodipicolinate reductase: dapB (FGE20_01480). Alternatively: 2,3,4,5-Tetrahydrodipicolinate + NADP+ + H2O <=> (2S,4S)-4-Hydroxy-2,3,4,5-tetrahydrodipicolinate + NADPH + H+ (R04199, EC 1.17.1.8). Catalysed by 4-hydroxy-tetrahydrodipicolinate reductase: dapB.
Step 5: 2,3,4,5-Tetrahydrodipicolinate => N-Succinyl-2-L-amino-6-oxoheptanedioate. Succinyl-CoA + 2,3,4,5-Tetrahydrodipicolinate + H2O <=> CoA + N-Succinyl-2-L-amino-6-oxoheptanedioate (R04365, EC 2.3.1.117). Catalysed by 2,3,4,5-tetrahydropyridine-2,6-dicarboxylate N-succinyltransferase: FGE20_10045.
Step 6: N-Succinyl-2-L-amino-6-oxoheptanedioate => N-Succinyl-LL-2,6-diaminoheptanedioate. N-Succinyl-LL-2,6-diaminoheptanedioate + 2-Oxoglutarate <=> N-Succinyl-2-L-amino-6-oxoheptanedioate + L-Glutamate (R04475, EC 2.6.1.17). Catalysed by acetylornithine/N-succinyldiaminopimelate aminotransferase: FGE20_05630, FGE20_07495.
Step 7: N-Succinyl-LL-2,6-diaminoheptanedioate => LL-2,6-Diaminoheptanedioate. Reaction R02734. No gene is listed for this step.
Step 8: LL-2,6-Diaminoheptanedioate <=> meso-2,6-Diaminoheptanedioate (R02735, EC 5.1.1.7). Catalysed by diaminopimelate epimerase: FGE20_08280.
Step 9: meso-2,6-Diaminoheptanedioate => L-Lysine. meso-2,6-Diaminoheptanedioate <=> L-Lysine + CO2 (R00451, EC 4.1.1.20). Catalysed by diaminopimelate decarboxylase: lysA (FGE20_04220).

Methionine biosynthesis, aspartate => homoserine => methionine (module M00017, partly present)
Step 1: L-Aspartate => 4-Phospho-L-aspartate. Reaction R00480 (FGE20_07285, thrA), as in step 1 of module M00018.
Step 2: 4-Phospho-L-aspartate => L-Aspartate 4-semialdehyde. Reaction R02291 (FGE20_04125), as in step 2 of module M00018.
Step 3: L-Aspartate 4-semialdehyde => L-Homoserine. Reaction R01773 (thrA), as in step 3 of module M00018. Alternatively: Reaction R01775 (thrA), as in step 3 of module M00018.
Step 4: L-Homoserine => O-Succinyl-L-homoserine. Reaction R01777. No gene is listed for this step.
Step 5: O-Succinyl-L-homoserine => L-Cystathionine. Reaction R03260. No gene is listed for this step.
Step 6: From the product of step 3: L-Homoserine => O-Phospho-L-homoserine. Reaction R01771 (FGE20_11275), as in step 4 of module M00018.
Step 7: O-Phospho-L-homoserine => L-Cystathionine. Reaction R13363. No gene is listed for this step.
Step 8: L-Cystathionine => L-Homocysteine. L-Cystathionine + H2O <=> L-Homocysteine + Ammonia + Pyruvate (R01286, EC 4.4.1.13). Catalysed by cysteine-S-conjugate beta-lyase: FGE20_08380.
Step 9: L-Homocysteine => L-Methionine. 5-Methyltetrahydrofolate + L-Homocysteine <=> Tetrahydrofolate + L-Methionine (R00946, EC 2.1.1.13). Catalysed by 5-methyltetrahydrofolate--homocysteine methyltransferase: metH (FGE20_03380), FGE20_03390. Alternatively: 5-Methyltetrahydropteroyltri-L-glutamate + L-Homocysteine <=> Tetrahydropteroyltri-L-glutamate + L-Methionine (R04405, EC 2.1.1.14). Catalysed by 5-methyltetrahydropteroyltriglutamate--homocysteine methyltransferase: metE (FGE20_10610).

Arginine biosynthesis, glutamate => acetylcitrulline => arginine (module M00845, partly present)
Step 1: L-Glutamate => N-Acetyl-L-glutamate. Reaction R00259. No gene is listed for this step.
Step 2: N-Acetyl-L-glutamate => N-Acetyl-L-glutamate 5-phosphate. ATP + N-Acetyl-L-glutamate <=> ADP + N-Acetyl-L-glutamate 5-phosphate (R02649, EC 2.7.2.8). Catalysed by acetylglutamate kinase: argB (FGE20_05640).
Step 3: N-Acetyl-L-glutamate 5-phosphate => N-Acetyl-L-glutamate 5-semialdehyde. N-Acetyl-L-glutamate 5-semialdehyde + Orthophosphate + NADP+ <=> N-Acetyl-L-glutamate 5-phosphate + NADPH + H+ (R03443, EC 1.2.1.38). Catalysed by N-acetyl-gamma-glutamyl-phosphate reductase: FGE20_05620.
Step 4: N-Acetyl-L-glutamate 5-semialdehyde => N-Acetylornithine. N-Acetylornithine + 2-Oxoglutarate <=> N-Acetyl-L-glutamate 5-semialdehyde + L-Glutamate (R02283, EC 2.6.1.11). Catalysed by acetylornithine/N-succinyldiaminopimelate aminotransferase: FGE20_05630, FGE20_07495.
Step 5: N-Acetylornithine + Carbamoyl phosphate => N-Acetyl-L-citrulline. Reaction R07245. No gene is listed for this step.
Step 6: N-Acetyl-L-citrulline => L-Citrulline. N-Acetyl-L-citrulline + H2O <=> Acetate + L-Citrulline (R09107, EC 3.5.1.16). Catalysed by acetylornithine deacetylase: FGE20_05645.
Step 7: L-Citrulline + L-Aspartate => N-(L-Arginino)succinate. ATP + L-Citrulline + L-Aspartate <=> AMP + Diphosphate + N-(L-Arginino)succinate (R01954, EC 6.3.4.5). Catalysed by argininosuccinate synthase: FGE20_05615.
Step 8: N-(L-Arginino)succinate => L-Arginine + Fumarate. N-(L-Arginino)succinate <=> Fumarate + L-Arginine (R01086, EC 4.3.2.1). Catalysed by argininosuccinate lyase: argH (FGE20_05650).

Shikimate pathway, phosphoenolpyruvate + erythrose-4P => chorismate (module M00022, partly present)
Step 1: Phosphoenolpyruvate + D-Erythrose 4-phosphate => 2-Dehydro-3-deoxy-D-arabino-heptonate 7-phosphate. Reaction R01826. No gene is listed for this step.
Step 2: 2-Dehydro-3-deoxy-D-arabino-heptonate 7-phosphate => 3-Dehydroquinate. 2-Dehydro-3-deoxy-D-arabino-heptonate 7-phosphate <=> 3-Dehydroquinate + Orthophosphate (R03083, EC 4.2.3.4). Catalysed by 3-dehydroquinate synthase: aroB (FGE20_00405).
Step 3: 3-Dehydroquinate => 3-Dehydroshikimate. 3-Dehydroquinate <=> 3-Dehydroshikimate + H2O (R03084, EC 4.2.1.10). Catalysed by 3-dehydroquinate dehydratase II: FGE20_04030.
Step 4: 3-Dehydroshikimate => Shikimate. Reaction R02413. No gene is listed for this step.
Step 5: Shikimate => Shikimate 3-phosphate. ATP + Shikimate <=> ADP + Shikimate 3-phosphate (R02412, EC 2.7.1.71). Catalysed by shikimate kinase: FGE20_03425.
Step 6: Shikimate 3-phosphate => 5-O-(1-Carboxyvinyl)-3-phosphoshikimate. Phosphoenolpyruvate + Shikimate 3-phosphate <=> Orthophosphate + 5-O-(1-Carboxyvinyl)-3-phosphoshikimate (R03460, EC 2.5.1.19). Catalysed by 3-phosphoshikimate 1-carboxyvinyltransferase: FGE20_03965.
Step 7: 5-O-(1-Carboxyvinyl)-3-phosphoshikimate => Chorismate. 5-O-(1-Carboxyvinyl)-3-phosphoshikimate <=> Chorismate + Orthophosphate (R01714, EC 4.2.3.5). Catalysed by chorismate synthase: aroC (FGE20_06760).

Phenylalanine biosynthesis, chorismate => phenylpyruvate => phenylalanine (module M00024, partly present)
Step 1: Chorismate <=> Prephenate (R01715, EC 5.4.99.5). Catalysed by chorismate mutase: FGE20_10755.
Step 2: Prephenate => Phenylpyruvate. Prephenate <=> Phenylpyruvate + H2O + CO2 (R01373, EC 4.2.1.51). Catalysed by prephenate dehydratase: pheA (FGE20_00165).
Step 3: Phenylpyruvate => L-Phenylalanine. L-Phenylalanine + 2-Oxoglutarate <=> Phenylpyruvate + L-Glutamate (R00694, EC 2.6.1.1, 2.6.1.9). Catalysed by aspartate aminotransferase: FGE20_01215, FGE20_02785, FGE20_10555; histidinol-phosphate aminotransferase: hisC.

Tyrosine biosynthesis, chorismate => HPP => tyrosine (module M00025, partly present)
Step 1: Chorismate => Prephenate. Reaction R01715 (FGE20_10755), as in step 1 of module M00024.
Step 2: Prephenate => 3-(4-Hydroxyphenyl)pyruvate. Prephenate + NAD+ <=> 3-(4-Hydroxyphenyl)pyruvate + CO2 + NADH + H+ (R01728, EC 1.3.1.12). Catalysed by prephenate dehydrogenase: FGE20_09485.
Step 3: 3-(4-Hydroxyphenyl)pyruvate => L-Tyrosine. L-Tyrosine + 2-Oxoglutarate <=> 3-(4-Hydroxyphenyl)pyruvate + L-Glutamate (R00734, EC 2.6.1.1, 2.6.1.9). Catalysed by aspartate aminotransferase: FGE20_01215, FGE20_02785, FGE20_10555; histidinol-phosphate aminotransferase: hisC.

Isoleucine biosynthesis, pyruvate => 2-oxobutanoate (module M00535, partly present)
Step 1: Pyruvate => (R)-2-Methylmalate. Reaction R07399. No gene is listed for this step.
Step 2: (R)-2-Methylmalate => 2-Methylmaleate. (R)-2-Methylmalate <=> 2-Methylmaleate + H2O (R03896, EC 4.2.1.35). Catalysed by 3-isopropylmalate/(R)-2-methylmalate dehydratase large subunit: leuC (FGE20_00950); 3-isopropylmalate/(R)-2-methylmalate dehydratase small subunit: leuD (FGE20_00945).
Step 3: 2-Methylmaleate => D-erythro-3-Methylmalate. 2-Methylmaleate + H2O <=> D-erythro-3-Methylmalate (R03898, EC 4.2.1.35). Catalysed by 3-isopropylmalate/(R)-2-methylmalate dehydratase large subunit: leuC; 3-isopropylmalate/(R)-2-methylmalate dehydratase small subunit: leuD.
Step 4: D-erythro-3-Methylmalate => 2-Oxobutanoate. 2-Oxobutanoate + CO2 + NADH + H+ <=> D-erythro-3-Methylmalate + NAD+ (R00994, EC 1.1.1.85). Catalysed by 3-isopropylmalate dehydrogenase: leuB (FGE20_00940).

Serine biosynthesis, glycerate-3P => serine (module M00020, partly present)
Step 1: 3-Phospho-D-glycerate <=> 3-Phosphonooxypyruvate. 3-Phospho-D-glycerate + NAD+ <=> 3-Phosphonooxypyruvate + NADH + H+ (R01513, EC 1.1.1.95). Catalysed by D-3-phosphoglycerate dehydrogenase / 2-oxoglutarate reductase: FGE20_00090, FGE20_05695, FGE20_08240.
Step 2: 3-Phosphonooxypyruvate <=> O-Phospho-L-serine. O-Phospho-L-serine + 2-Oxoglutarate <=> 3-Phosphonooxypyruvate + L-Glutamate (R04173, EC 2.6.1.52). Catalysed by phosphoserine aminotransferase: serC (FGE20_00085).
Step 3: O-Phospho-L-serine => L-Serine. Reaction R00582. No gene is listed for this step.

Formaldehyde assimilation, ribulose monophosphate pathway (module M00345, partly present)
Step 1: D-Ribulose 5-phosphate + Formaldehyde <=> D-arabino-Hex-3-ulose 6-phosphate. Reaction R05338. No gene is listed for this step.
Step 2: D-arabino-Hex-3-ulose 6-phosphate <=> D-Fructose 6-phosphate. Reaction R05339. No gene is listed for this step.
Step 3: D-Fructose 6-phosphate <=> D-Fructose 1,6-bisphosphate. ATP + D-Fructose 6-phosphate <=> ADP + D-Fructose 1,6-bisphosphate (R00756, EC 2.7.1.11). Catalysed by 6-phosphofructokinase 1: pfkA (FGE20_03135).
Step 4: D-Fructose 1,6-bisphosphate <=> D-Glyceraldehyde 3-phosphate. D-Fructose 1,6-bisphosphate <=> Glycerone phosphate + D-Glyceraldehyde 3-phosphate (R01068, EC 4.1.2.13). Catalysed by fructose-bisphosphate aldolase, class II: fbaA (FGE20_05195).

Further reactions
* L-Threonine => 2-Oxobutanoate. L-Threonine <=> 2-Oxobutanoate + Ammonia (R00996, EC 4.3.1.19). Catalysed by threonine dehydratase: ilvA (FGE20_02870).
* L-Methionine => S-Adenosyl-L-methionine. Orthophosphate + Diphosphate + S-Adenosyl-L-methionine <=> ATP + L-Methionine + H2O (R00177, EC 2.5.1.6). Catalysed by S-adenosylmethionine synthetase: FGE20_04165.
* S-Adenosyl-L-homocysteine => S-Ribosyl-L-homocysteine. S-Adenosyl-L-homocysteine + H2O <=> S-Ribosyl-L-homocysteine + Adenine (R00194, EC 3.2.2.9). Catalysed by adenosylhomocysteine nucleosidase: FGE20_04915.
* N-Acetylornithine => L-Ornithine. N-Acetylornithine + H2O <=> Acetate + L-Ornithine (R00669, EC 3.5.1.16). Catalysed by acetylornithine deacetylase: FGE20_05645.
* L-Arogenate => L-Phenylalanine. L-Arogenate <=> L-Phenylalanine + H2O + CO2 (R00691, EC 4.2.1.51). Catalysed by prephenate dehydratase: pheA.
* L-Serine + L-Homocysteine => L-Cystathionine. L-Serine + L-Homocysteine <=> L-Cystathionine + H2O (R01290, EC 4.2.1.22). Catalysed by cystathionine beta-synthase: FGE20_02265, FGE20_07885.
* D-Ribose 5-phosphate => 5-Phospho-alpha-D-ribose 1-diphosphate. ATP + D-Ribose 5-phosphate <=> AMP + 5-Phospho-alpha-D-ribose 1-diphosphate (R01049, EC 2.7.6.1). Catalysed by ribose-phosphate pyrophosphokinase: FGE20_04850.
* 3-Methyl-2-oxobutanoic acid => alpha-Isopropylmalate. alpha-Isopropylmalate + CoA <=> Acetyl-CoA + 3-Methyl-2-oxobutanoic acid + H2O (R01213, EC 2.3.3.13). Catalysed by 2-isopropylmalate synthase: FGE20_00955.
* alpha-Isopropylmalate => (2R,3S)-3-Isopropylmalate. (2R,3S)-3-Isopropylmalate <=> alpha-Isopropylmalate (R10170, EC 4.2.1.33). Catalysed by 3-isopropylmalate/(R)-2-methylmalate dehydratase large subunit: leuC; 3-isopropylmalate/(R)-2-methylmalate dehydratase small subunit: leuD.
* (2R,3S)-3-Isopropylmalate => 4-Methyl-2-oxopentanoate. (2R,3S)-3-Isopropylmalate + NAD+ <=> 4-Methyl-2-oxopentanoate + CO2 + NADH + H+ (R10052, EC 1.1.1.85). Catalysed by 3-isopropylmalate dehydrogenase: leuB.
* L-Aspartate <=> Oxaloacetate. L-Aspartate + 2-Oxoglutarate <=> Oxaloacetate + L-Glutamate (R00355, EC 2.6.1.1). Catalysed by aspartate aminotransferase: FGE20_01215, FGE20_02785, FGE20_10555.
* L-Aspartate => L-Asparagine. ATP + L-Aspartate + L-Glutamine + H2O <=> AMP + Diphosphate + L-Asparagine + L-Glutamate (R00578, EC 6.3.5.4). Catalysed by asparagine synthase (glutamine-hydrolysing): FGE20_02495.
* L-Glutamate => L-Glutamine. ATP + L-Glutamate + Ammonia <=> ADP + Orthophosphate + L-Glutamine (R00253, EC 6.3.1.2). Catalysed by glutamine synthetase: FGE20_05390.
* L-Glutamine => L-Glutamate. 2 L-Glutamate + NADP+ <=> L-Glutamine + 2-Oxoglutarate + NADPH + H+ (R00114, EC 1.4.1.13). Catalysed by glutamate synthase (NADPH) large chain: gltB (FGE20_09330); glutamate synthase (NADPH) small chain: FGE20_09335.
* Glycine <=> L-Serine. 5,10-Methylenetetrahydrofolate + Glycine + H2O <=> Tetrahydrofolate + L-Serine (R00945, EC 2.1.2.1). Catalysed by glycine hydroxymethyltransferase: FGE20_01955.
* L-Serine => Pyruvate. L-Serine <=> Pyruvate + Ammonia (R00220, EC 4.3.1.17, 4.3.1.19). Catalysed by L-serine dehydratase: FGE20_10115; threonine dehydratase: ilvA.
* O-Phospho-L-serine => L-Cysteine. O-Phospho-L-serine + Hydrogen sulfide <=> L-Cysteine + Orthophosphate (R07274, EC 2.5.1.47). Catalysed by cysteine synthase: cysK.
* O-Acetyl-L-serine => S-Sulfo-L-cysteine. O-Acetyl-L-serine + Thiosulfate <=> S-Sulfo-L-cysteine + Acetate (R03132, EC 2.5.1.144). Catalysed by S-sulfo-L-cysteine synthase (O-acetyl-L-serine-dependent): cysM (FGE20_03825).
* L-Histidinol => L-Histidine. L-Histidinol + 2 NAD+ + H2O <=> L-Histidine + 2 NADH + 2 H+ (R01158, EC 1.1.1.23). Catalysed by histidinol dehydrogenase: hisD.
* L-Leucine <=> 4-Methyl-2-oxopentanoate. L-Leucine + 2-Oxoglutarate <=> 4-Methyl-2-oxopentanoate + L-Glutamate (R01090, EC 2.6.1.42). Catalysed by branched-chain amino acid aminotransferase: FGE20_11265.

Modules complete in this genome
* Valine/isoleucine biosynthesis, pyruvate => valine / 2-oxobutanoate => isoleucine (M00019)
* Cysteine biosynthesis, serine => cysteine (M00021)
* Tryptophan biosynthesis, chorismate => tryptophan (M00023)
* Histidine biosynthesis, PRPP => histidine (M00026)
* Citrate cycle, first carbon oxidation, oxaloacetate => 2-oxoglutarate (M00010)
* Glycolysis, core module involving three-carbon compounds (M00002)
* PRPP biosynthesis, ribose-5P => PRPP (M00005)
* Pentose phosphate pathway, non-oxidative phase, fructose-6P => ribose-5P (M00007)
* Threonine biosynthesis, aspartate => homoserine => threonine (M00018)
* Isoleucine biosynthesis, threonine => 2-oxobutanoate => isoleucine (M00570)
* Leucine biosynthesis, 2-oxoisovalerate => 2-oxoisocaproate (M00432)
